MR1_base (Unsaif/metabolic_modelling_advancements): Nitrogen metabolism
Organism: an organism or community that the file does not name
6 reactions and 8 genes.
The model file names no subsystems; reactions are grouped by the subsystem or pathway that their identifiers have in BiGG, VMH, KEGG or MetaCyc, so a group may be only a fragment of its pathway.

reaction | equation | compartment | EC | gene rule | PMID
ALLTN: Allantoinase | Allantoin + H2O → Allantoate + H+ | cytosol | 3.5.2.5 | NP_719680.1 | -
N2OR: Nitrous oxide reductase (nadh) | H+ + Nitrous oxide + NADH → H2O + NAD+ + Nitrogen | cytosol | 1.7.99.6 | NP_716983.1 | -
NTRIR3pp: Nitrite Reductase (Ubiquinole-8, periplasm) | 3 Ubiquinol-8 [cytosol] + 2 H+ [periplasm] + Nitrite [periplasm] → 3 Ubiquinone-8 [cytosol] + 2 H2O [periplasm] + Ammonium [periplasm] | several | - | (NP_717386.1 and NP_719510.1 and NP_719591.1 and NP_720085.1) or (NP_717391.2 and NP_719510.1 and NP_719591.1 and NP_720085.1) | -
NTRIR4pp: Nitrite Reductase (Menaquinole-8, periplasm) | 3 Menaquinol 8 [cytosol] + 2 H+ [periplasm] + Nitrite [periplasm] → 3 Menaquinone 8 [cytosol] + 2 H2O [periplasm] + Ammonium [periplasm] | several | - | (NP_717386.1 and NP_719510.1 and NP_719591.1 and NP_720085.1) or (NP_717391.2 and NP_719510.1 and NP_719591.1 and NP_720085.1) | -
TYROXDApp: Tyramine:oxygen oxidoreductase(deaminating)(flavin-containing) (periplasm) | H2O + O2 + Tyramine → 4-Hydroxyphenylacetaldehyde + Hydrogen peroxide + Ammonium | periplasm | 1.4.99.4 | - | -
UGLYCH: Ureidoglycolate hydrolase | 2 H+ + H2O + (-)-Ureidoglycolate → CO2 + Glyoxylate + 2 Ammonium | cytosol | 3.5.3.19 | NP_719867.2 | -